One subsystem of Path2Models BMID000000141865, a genome-scale metabolic model of Hahella chejuensis (strain KCTC 2396): 1 reaction and 1 gene.
The model assigns no subsystems; reactions are grouped by the KEGG pathway of their KEGG reaction, so a group may be only a fragment of its pathway. Arrows are two-way because the pipeline did not curate directions.

- 2 H(+) + 3-carboxy-cis,cis-muconate(3-) ⇌ 3,4-dihydroxybenzoate + dioxygen in the intracellular. Protocatechuate:oxygen 3,4-oxidoreductase (decyclizing) (EC 1.13.11.3), encoded by MetaCyc_GHAL_171_MONOMER. KEGG R01631.

Subsystem: Polycyclic aromatic hydrocarbon degradation